Degradation of aromatic compounds - Crocosphaera subtropica
KEGG pathway cyt01220
Organism: Crocosphaera subtropica (Prokaryotes > Bacteria > Cyanobacteriota > Crocosphaera)
Projected from a reference pathway through KEGG orthologs, so not all of it need apply to this organism.
Class: Pathway map

Microorganisms are known to be capable of degrading diverse chemical substances including man-made chemicals in the environment that are mostly aromatic compounds. This diagram illustrates combination patterns of reaction modules for biodegradation of aromatic compounds, consisting of three main types of ring dihydroxylation modules, followed by meta- or ortho-cleavage modules, together with an optional preprocessing module for converting methyl group to carboxyl group on the aromatic ring.

## Reactions
- 2-Hydroxymuconate <=> gamma-Oxalocrotonate (R03966, EC 5.3.2.6). Catalysed by 4-oxalocrotonate tautomerase: cce_0691.
- 2-Hydroxy-5-methyl-cis,cis-muconate <=> 2-Oxo-5-methyl-cis-muconate (R05389, EC 5.3.2.6). Catalysed by 4-oxalocrotonate tautomerase: cce_0691.
- 6-Hydroxyhexanoic acid => Adipate semialdehyde. 6-Hydroxyhexanoic acid + NADP+ <=> Adipate semialdehyde + NADPH + H+ (R05231, EC 1.1.1.2). Catalysed by alcohol dehydrogenase (NADP+): cce_0782.
- 1-Hydroxymethylnaphthalene => 1-Naphthaldehyde. 1-Hydroxymethylnaphthalene + NAD+ <=> 1-Naphthaldehyde + NADH + H+ (R06917, EC 1.1.1.1). Catalysed by S-(hydroxymethyl)glutathione dehydrogenase / alcohol dehydrogenase: cce_1588; alcohol dehydrogenase, propanol-preferring: cce_0002, cce_4888.
- (2-Naphthyl)methanol => 2-Naphthaldehyde. (2-Naphthyl)methanol + NAD+ <=> 2-Naphthaldehyde + NADH + H+ (R06927, EC 1.1.1.1). Catalysed by S-(hydroxymethyl)glutathione dehydrogenase / alcohol dehydrogenase: cce_1588; alcohol dehydrogenase, propanol-preferring: cce_0002, cce_4888.
